One subsystem of AGORA2 Escherichia coli EC1864, a genome-scale metabolic model of Escherichia coli EC1864, version 2.01: 5 reactions and 3 genes.

reaction | equation | compartment | EC | gene rule | PMID
salicylate,NADH:oxygen oxidoreductase | 4-Hydroxymethylsalicylate + 2 proton + Nicotinamide adenine dinucleotide - reduced + O2 => 4-Hydroxymethylcatechol + Carbon dioxide + Water + Nicotinamide adenine dinucleotide | cytosol | 1.14.13.1 | WP_000170147.1 | -
salicylate,NADH:oxygen oxidoreductase | 2 proton + m-Cresotic acid + Nicotinamide adenine dinucleotide - reduced + O2 => 4-Methylcatechol + Carbon dioxide + Water + Nicotinamide adenine dinucleotide | cytosol | 1.14.13.1 | WP_000170147.1 | -
Spore photoproduct lyase (EC 4.1.99.-) | 2-Methylnaphthalene + Fumarate => Naphthyl-2-methyl-succinic acid | cytosol | 4.1.99.- | WP_001076997.1 | -
Acetyl-CoA:acetoacetyl-CoA transferase, alpha subunit (EC 2.8.3.8) | Naphthyl-2-methyl-succinic acid + Succinyl-CoA <=> Naphthyl-2-methyl-succinyl-CoA + Succinate | cytosol | 2.8.3.- | ECEC1864_RS14060 and ECEC1864_RS14060 | -
salicylate,NADH:oxygen oxidoreductase | 3-Methylsalicylate + 2 proton + Nicotinamide adenine dinucleotide - reduced + O2 => 3-Methylcatechol + Carbon dioxide + Water + Nicotinamide adenine dinucleotide | cytosol | 1.14.13.1 | WP_000170147.1 | -

Genes: WP_000170147.1, WP_001076997.1, ECEC1864_RS14060

Subsystem: Naphthalene degradation